AGORA2 Salmonella enterica subsp enterica serovar Montevideo str 80959 06: Phenylalanine metabolism
Organism: Salmonella enterica subsp enterica serovar Montevideo str 80959 06
12 reactions and 20 genes.

reaction | equation | compartment | EC | gene rule | PMID
L-Arogenate hydro-lyase | L-Arogenate + H+ -> CO2 + H2O + L-phenylalanine | cytosol | 4.2.1.51 | 763922.3.2476_14.peg | -
Phenylalanine Transaminase | 2-Oxoglutarate + L-phenylalanine <-> L-glutamate + keto-phenylpyruvate | cytosol | 2.6.1.1, 2.6.1.42, 2.6.1.5, 2.6.1.57, 2.6.1.58, 2.6.1.9 | 763922.3.1135_16.peg or 763922.3.2598_20.peg or 763922.3.2700_21.peg or 763922.3.3939_21.peg or 763922.3.3984_21.peg | -
3-deoxy-D-arabino-heptulosonate 7-phosphate synthetase | D-Erythrose 4-phosphate + H2O + Phosphoenolpyruvate -> 2-Dehydro-3-deoxy-D-arabino-heptonate 7-phosphate + phosphate | cytosol | 4.1.2.15 | (SEEM906_RS43420 or SEEM906_RS25940 or SEEM906_RS32900) and unknown genes | -
3-dehydroquinate synthase | 2-Dehydro-3-deoxy-D-arabino-heptonate 7-phosphate -> 3-Dehydroquinate + phosphate | cytosol | 4.2.3.4 | SEEM906_RS29880 | -
3-dehydroquinate dehydratase, irreversible | 3-Dehydroquinate -> 3-Dehydroshikimate + H2O | cytosol | 4.2.1.10 | SEEM906_RS43365 | -
shikimate dehydrogenase | 3-Dehydroshikimate + H+ + NADPH <-> NADP+ + Shikimate | cytosol | 1.1.1.25 | SEEM906_RS26200 or SEEM906_RS43360 or SEEM906_RS30065 | -
shikimate kinase | ATP + Shikimate -> ADP + H+ + Shikimate 5-phosphate | cytosol | 2.7.1.71 | 763922.3.1362_1.peg or 763922.3.3618_3.peg | -
3-phosphoshikimate 1-carboxyvinyltransferase | Phosphoenolpyruvate + Shikimate 5-phosphate <-> 5-O-(1-Carboxyvinyl)-3-phosphoshikimate + phosphate | cytosol | 2.5.1.19 | 763922.3.2679_6.peg | -
chorismate synthase | 5-O-(1-Carboxyvinyl)-3-phosphoshikimate -> chorismate + phosphate | cytosol | 4.2.3.5 | 763922.3.1547.peg | -
chorismate mutase | chorismate -> Prephenate | cytosol | 5.4.99.5 | 763922.3.542_10_23.peg or 763922.3.544_10_13.peg | -
L-arogenate:2-oxoglutarate aminotransferase | L-Arogenate + Oxaloacetate <-> L-aspartate + Prephenate | cytosol | 2.6.1.57 | 763922.3.1135_16.peg or 763922.3.2598_20.peg or 763922.3.2700_21.peg or 763922.3.3939_21.peg or 763922.3.3984_21.peg | -
prephenate dehydratase | H+ + Prephenate -> CO2 + H2O + keto-phenylpyruvate | cytosol | 4.2.1.51 | 763922.3.2476_14.peg or 763922.3.544_10_13.peg | -

Genes: 763922.3.2476_14.peg, 763922.3.542_10_23.peg, 763922.3.544_10_13.peg, 763922.3.1547.peg, SEEM906_RS43420, SEEM906_RS25940, SEEM906_RS32900, SEEM906_RS29880, SEEM906_RS43365, 763922.3.1135_16.peg, 763922.3.2598_20.peg, 763922.3.2700_21.peg, 763922.3.3939_21.peg, 763922.3.3984_21.peg, 763922.3.2679_6.peg, SEEM906_RS26200, SEEM906_RS43360, SEEM906_RS30065, 763922.3.1362_1.peg, 763922.3.3618_3.peg